bin39_SPAdes_re-assembly_contigs.fa_assembly.RAST.mdl (vicru93/Community-scale-metabolic-modelling-in-AD): genome-scale metabolic model of an organism or community that the file does not name
File bin39_SPAdes_re-assembly_contigs.fa_assembly.RAST.mdl.xml in the GitHub repository vicru93/Community-scale-metabolic-modelling-in-AD.

The model has 760 reactions, 841 metabolites and 811 genes. Metabolites by compartment: cytosol 776, extracellular space 65.
The model file names no subsystems; reactions are grouped by the subsystem or pathway that their identifiers have in BiGG, VMH, KEGG or MetaCyc, so a group may be only a fragment of its pathway.

Subsystems (reactions, genes):
- Reactions with no subsystem: 99, 234
- Exchange and demand reactions: 67, 0
- Purine metabolism: 42, 40
- Pyrimidine metabolism: 30, 31
- Transport: 26, 13
- Glycerophospholipid metabolism: 22, 10
- Phenylalanine, tyrosine and tryptophan biosynthesis: 17, 19
- Glycine, serine and threonine metabolism: 16, 21
- Cysteine and methionine metabolism: 15, 31
- Arginine and proline metabolism: 15, 18
- Porphyrin and chlorophyll metabolism: 15, 0
- Transport, Inner Membrane: 14, 6
- Glycolysis / Gluconeogenesis: 13, 24
- Alanine, aspartate and glutamate metabolism: 12, 41
- Valine, leucine and isoleucine biosynthesis: 12, 16
- Fatty acid biosynthesis: 12, 20
- Histidine metabolism: 12, 8
- Terpenoid backbone biosynthesis: 11, 10
- Amino sugar and nucleotide sugar metabolism: 11, 19
- Pentose phosphate pathway: 11, 26
- Valine, leucine and isoleucine degradation: 10, 9
- Pentose and glucuronate interconversions: 10, 20
- Galactose metabolism: 10, 26
- Lipopolysaccharide biosynthesis: 10, 15
- Nicotinate and nicotinamide metabolism: 10, 17
- Ubiquinone and other terpenoid-quinone biosynthesis: 10, 4
- Folate biosynthesis: 9, 11
- Lysine biosynthesis: 9, 4
- One carbon pool by folate: 8, 13
- Transport, extracellular: 8, 12
- Citrate cycle (TCA cycle): 7, 14
- Peptidoglycan biosynthesis: 6, 10
- Streptomycin biosynthesis: 6, 22
- Riboflavin metabolism: 6, 5
- Pantothenate and CoA biosynthesis: 6, 6
- Alternate Carbon Metabolism: 6, 16
- Inorganic Ion Transport and Metabolism: 6, 7
- Cofactor and Prosthetic Group Biosynthesis: 6, 0
- Vitamin B6 metabolism: 5, 10
- Tryptophan metabolism: 5, 3
- Oxidative Phosphorylation: 5, 16
- Transport, Outer Membrane Porin: 5, 4
- superpathway of chorismate metabolism: 4, 1
- Nitrogen metabolism: 4, 2
- Fructose and mannose metabolism: 4, 9
- Cysteine Metabolism: 3, 8
- Carotenoid biosynthesis: 3, 2
- Methane metabolism: 3, 14
- Murein Recycling: 3, 4
- Glycerolipid metabolism: 3, 8
- Glyoxylate and dicarboxylate metabolism: 3, 4
- D-Glutamine and D-glutamate metabolism: 3, 6
- Tyrosine metabolism: 3, 3
- Propanoate metabolism: 3, 4
- Starch and sucrose metabolism: 3, 20
- D-Alanine metabolism: 3, 2
- Amino Acid Metabolism: 2, 4
- Inositol phosphate metabolism: 2, 2
- Sulfur metabolism: 2, 2
- Lipoic acid metabolism: 2, 2
- Murein Biosynthesis: 2, 2
- Lysine degradation: 2, 8
- Citric Acid Cycle: 2, 8
- Phenylalanine metabolism: 2, 3
- Thiamine metabolism: 2, 4
- Butanoate metabolism: 2, 14
- Carbon fixation in photosynthetic organisms: 2, 4
- long-chain fatty acid activation: 2, 12
- Nucleotide Salvage Pathway: 2, 2
- Transport, Vacuolar: 2, 0
- Transport, Mitochondrial: 2, 0
- Taurine and hypotaurine metabolism: 2, 0
- D-arabinose degradation II: 1, 2
- 2-deoxy-D-glucose 6-phosphate degradation: 1, 1
- Selenoamino acid metabolism: 1, 2
- Purine and Pyrimidine Biosynthesis: 1, 2
- superoxide radicals degradation: 1, 2
- Respiration: 1, 4
- Glutathione metabolism: 1, 2
- heterolactic fermentation: 1, 2
- acetoin degradation: 1, 1
- Pyruvate metabolism: 1, 2
- enterobacterial common antigen biosynthesis: 1, 6
- aerobic respiration I (cytochrome c): 1, 10
- Selenocompound metabolism: 1, 1
- Carbon fixation pathways in prokaryotes: 1, 8
- Caprolactam degradation: 1, 2
- Nucleotide Metabolism: 1, 2
- beta-Alanine metabolism: 1, 2
- Aminobenzoate degradation: 1, 3
- sedoheptulose bisphosphate bypass: 1, 8
- Fatty acid activation: 1, 12
- Sphingolipid metabolism: 1, 2
- biotin biosynthesis I: 1, 4
- coenzyme B/coenzyme M regeneration III (coenzyme F420-dependent): 1, 6
- ATP biosynthesis: 1, 14
- assimilatory sulfate reduction III: 1, 2
- methylerythritol phosphate pathway I: 1, 2
- superpathway of menaquinol-8 biosynthesis II: 1, 2
- lipoate biosynthesis and incorporation III (Bacillus): 1, 2
- Entner-Doudoroff pathway III (semi-phosphorylative): 1, 2
- thioredoxin pathway: 1, 2
- glycogen degradation I: 1, 2
- thiazole component of thiamine diphosphate biosynthesis I: 1, 3
- aminopropanol phosphate biosynthesis II: 1, 0
- L-lysine degradation VII: 1, 0
- iron reduction and absorption: 1, 0
- Fatty acid elongation: 1, 0
- Fatty Acid Degradation: 1, 0
- poly(ribitol phosphate) wall teichoic acid biosynthesis I (B. subtilis): 1, 0
- L-lysine biosynthesis I: 1, 0
- Teichoic acid biosynthesis: 1, 0
- superpathway of phospholipid biosynthesis I (bacteria): 1, 0
- Fatty acid oxidation: 1, 0
- Synthesis and degradation of ketone bodies: 1, 0
- Fatty Acid Metabolism: 1, 0
- rubber biosynthesis: 1, 0
- Lipids: 1, 0
- ophiobolin F biosynthesis: 1, 0
- Quinone Biosynthesis: 1, 0

Biomass reaction GramNegativeBiomass: 0.0185166 DNA + 0.520917 Protein + 0.0580167 mRNA + 0.00665309 CoA + 0.00665309 ACP + 0.00665309 NAD + 0.00665309 NADP + 0.00665309 K+ + 0.00665309 Mg + 0.00665309 fe3 + 0.00665309 Ca2+ + 0.00665309 Cl- + 0.00665309 Co2+ + 0.00665309 Cu2+ + 0.00665309 FAD + 0.00665309 Fe2+ + 0.00665309 Mn2+ + 0.00665309 Sulfate + 0.00665309 Zn2+ + 0.00665309 Pyridoxal phosphate + 0.00665309 Riboflavin + 0.00665309 S-Adenosyl-L-methionine + 0.00665309 10-Formyltetrahydrofolate + 0.00665309 Tetrahydrofolate + 0.00665309 5-Methyltetrahydrofolate + 0.00665309 GSH + 0.00665309 Heme + 0.00665309 Siroheme + 0.00665309 Spermidine + 0.00665309 Putrescine + 0.00665309 TPP + 0.00665309 Ubiquinone-8 + 0.00665309 2-Demethylmenaquinone 8 + 0.00665309 Menaquinone 8 + 0.00665309 Calomide + 0.00665309 BIOT + 0.00665309 FMN + 0.00665309 UDP-N-acetylglucosamine + 0.0225795 Stearoylcardiolipin (B. subtilis) + 0.0225795 Phosphatidylglycerol dioctadecanoyl + 0.0225795 phosphatidylethanolamine dioctadecanoyl + 0.00300115 Stearoyllipoteichoic acid (n=24), linked, unsubstituted + 0.00300115 Stearoyllipoteichoic acid (n=24), linked, glucose substituted + 0.00300115 Stearoyllipoteichoic acid (n=24), linked, N-acetyl-D-glucosamine + 0.00300115 Stearoyllipoteichoic acid (n=24), linked, D-alanine substituted + 0.00300115 glycerol teichoic acid (n=45), linked, unsubstituted + 0.00300115 glycerol teichoic acid (n=45), linked, D-ala substituted + 0.00300115 glycerol teichoic acid (n=45), linked, glucose substituted + 0.00300115 tcam + 0.00300115 Bactoprenyl diphosphate + 0.00300115 Peptidoglycan polymer (n subunits) + 40 ATP + 40 H2O => 0.00665309 apo-ACP + 39.9933 Phosphate + 0.00665309 Dimethylbenzimidazole + 0.00665309 Cobinamide + 0.0120046 Peptidoglycan polymer (n-1 subunits) + 40 ADP + 40 H+ + Biomass